1655.52 (emmamglass/Bacterial_Pathogens_GENRE_Database): Propanoate metabolism
Organism: Actinomyces naeslundii
5 reactions and 7 genes.
The model file names no subsystems; reactions are grouped by the subsystem or pathway that their identifiers have in BiGG, VMH, KEGG or MetaCyc, so a group may be only a fragment of its pathway.
The model names genes by KEGG entries, such as ane:AN27039_3073. These are probably homologs, not this organism's own genes.

reaction | equation | compartment | EC | gene rule | PMID
2-Hydroxybutyrate:NAD+ oxidoreductase | 2-Hydroxybutyrate + NAD ⇌ 2-Oxobutyrate + NADH + H+ | cytosol | 1.1.1.27 | ane:AN27039_3073 | -
2-Oxobutanoate formate lyase | CoA + 2-Oxobutyrate ⇌ Formate + Propionyl-CoA | cytosol | 2.3.1.-, 2.3.1.54 | aos:AXE84_10485 or aos:AXE84_10490 or ane:AN27039_2515 | -
PTAALT-RXN | Phosphate + Propionyl-CoA ⇌ Propionyl phosphate + CoA | cytosol | 2.3.1.-, 2.3.1.222, 2.3.1.8 | ane:AN27039_0216 | -
ATP:propanoate phosphotransferase | Propionate + ATP ⇌ ADP + Propionyl phosphate | cytosol | 2.7.2.1, 2.7.2.15 | ane:AN27039_0217 | -
Propane-1,2-diol:NAD+ oxidoreductase | 1,2-Propanediol + NAD ⇌ NADH + H+ + L-Lactaldehyde | cytosol | 1.1.1.77 | ane:AN27039_2249 | -

Genes: ane:AN27039_3073, ane:AN27039_0216, aos:AXE84_10485, aos:AXE84_10490, ane:AN27039_2515, ane:AN27039_2249, ane:AN27039_0217